A KEGG organism pathway
Organism: Shewanella litorisediminis (Prokaryotes > Bacteria > other Gammaproteobacteria > Shewanella)
Genes are placed on KEGG's reference pathway by orthology. The organism may not use every step.

Reaction sequence 1:
1. D-Fructose 6-phosphate => D-Glucosamine 6-phosphate. L-Glutamine + D-Fructose 6-phosphate <=> L-Glutamate + D-Glucosamine 6-phosphate (R00768, EC 2.6.1.16). Catalysed by glutamine---fructose-6-phosphate transaminase (isomerizing): JQC75_04500, glmS (JQC75_18725).
2. D-Glucosamine 6-phosphate => alpha-D-Glucosamine 1-phosphate. alpha-D-Glucosamine 1-phosphate <=> D-Glucosamine 6-phosphate (R02060, EC 5.4.2.10). Catalysed by phosphoglucosamine mutase: glmM (JQC75_04565), glmM (JQC75_11535).
3. alpha-D-Glucosamine 1-phosphate => N-Acetyl-alpha-D-glucosamine 1-phosphate. Acetyl-CoA + alpha-D-Glucosamine 1-phosphate <=> CoA + N-Acetyl-alpha-D-glucosamine 1-phosphate (R05332, EC 2.3.1.157). Catalysed by bifunctional UDP-N-acetylglucosamine pyrophosphorylase / glucosamine-1-phosphate N-acetyltransferase: glmU (JQC75_18740).
4. N-Acetyl-alpha-D-glucosamine 1-phosphate => UDP-N-acetyl-alpha-D-glucosamine. UTP + N-Acetyl-alpha-D-glucosamine 1-phosphate <=> Diphosphate + UDP-N-acetyl-alpha-D-glucosamine (R00416, EC 2.7.7.23). Catalysed by bifunctional UDP-N-acetylglucosamine pyrophosphorylase / glucosamine-1-phosphate N-acetyltransferase: glmU.
5. UDP-N-acetyl-alpha-D-glucosamine => UDP-N-acetyl-3-(1-carboxyvinyl)-D-glucosamine. Phosphoenolpyruvate + UDP-N-acetyl-alpha-D-glucosamine <=> UDP-N-acetyl-3-(1-carboxyvinyl)-D-glucosamine + Orthophosphate (R00660, EC 2.5.1.7). Catalysed by UDP-N-acetylglucosamine 1-carboxyvinyltransferase: murA (JQC75_15815).
6. UDP-N-acetyl-3-(1-carboxyvinyl)-D-glucosamine => UDP-N-acetylmuramate. UDP-N-acetylmuramate + NAD+ <=> UDP-N-acetyl-3-(1-carboxyvinyl)-D-glucosamine + NADH + H+ (R03191, EC 1.3.1.98). Catalysed by UDP-N-acetylmuramate dehydrogenase: murB (JQC75_00910). Alternatively: UDP-N-acetylmuramate + NADP+ <=> UDP-N-acetyl-3-(1-carboxyvinyl)-D-glucosamine + NADPH + H+ (R03192, EC 1.3.1.98). Catalysed by UDP-N-acetylmuramate dehydrogenase: murB.

Reaction sequence 2:
1. D-Ribulose 5-phosphate => D-Arabinose 5-phosphate. D-Arabinose 5-phosphate <=> D-Ribulose 5-phosphate (R01530, EC 5.3.1.13). Catalysed by arabinose-5-phosphate isomerase: JQC75_15855.
2. D-Arabinose 5-phosphate => 3-Deoxy-D-manno-octulosonate 8-phosphate. 3-Deoxy-D-manno-octulosonate 8-phosphate + Orthophosphate <=> Phosphoenolpyruvate + D-Arabinose 5-phosphate + H2O (R03254, EC 2.5.1.55). Catalysed by 2-dehydro-3-deoxyphosphooctonate aldolase (KDO 8-P synthase): kdsA (JQC75_13285).
3. 3-Deoxy-D-manno-octulosonate 8-phosphate => 3-Deoxy-D-manno-octulosonate. 3-Deoxy-D-manno-octulosonate 8-phosphate + H2O <=> 3-Deoxy-D-manno-octulosonate + Orthophosphate (R03350, EC 3.1.3.45). Catalysed by 3-deoxy-D-manno-octulosonate 8-phosphate phosphatase (KDO 8-P phosphatase): kdsC (JQC75_15860).
4. 3-Deoxy-D-manno-octulosonate => CMP-3-deoxy-D-manno-octulosonate. CTP + 3-Deoxy-D-manno-octulosonate <=> Diphosphate + CMP-3-deoxy-D-manno-octulosonate (R03351, EC 2.7.7.38). Catalysed by 3-deoxy-manno-octulosonate cytidylyltransferase (CMP-KDO synthetase): kdsB (JQC75_08185).

Reaction sequence 3:
1. D-Glucose 1-phosphate => dTDP-glucose. dTTP + D-Glucose 1-phosphate <=> Diphosphate + dTDP-glucose (R02328, EC 2.7.7.24). Catalysed by glucose-1-phosphate thymidylyltransferase: rfbA (JQC75_11520).
2. dTDP-glucose => dTDP-4-oxo-6-deoxy-D-glucose. dTDP-glucose <=> dTDP-4-oxo-6-deoxy-D-glucose + H2O (R06513, EC 4.2.1.46). Catalysed by dTDP-glucose 4,6-dehydratase: JQC75_11530.
3. dTDP-4-oxo-6-deoxy-D-glucose <=> dTDP-4-dehydro-beta-L-rhamnose (R06514, EC 5.1.3.13). Catalysed by dTDP-4-dehydrorhamnose 3,5-epimerase: rfbC (JQC75_11510).
4. dTDP-4-dehydro-beta-L-rhamnose => dTDP-L-rhamnose. dTDP-L-rhamnose + NADP+ <=> dTDP-4-dehydro-beta-L-rhamnose + NADPH + H+ (R02777, EC 1.1.1.133). Catalysed by dTDP-4-dehydrorhamnose reductase: rfbD (JQC75_11515).

Reaction sequence 4:
1. 1,6-Anhydro-N-acetyl-beta-muramate => N-Acetylmuramic acid 6-phosphate. ATP + 1,6-Anhydro-N-acetyl-beta-muramate + H2O <=> ADP + N-Acetylmuramic acid 6-phosphate (R12755, EC 2.7.1.170). Catalysed by anhydro-N-acetylmuramic acid kinase: JQC75_04010.
2. N-Acetylmuramic acid 6-phosphate => N-Acetylmuramate. N-Acetylmuramic acid 6-phosphate + H2O <=> N-Acetylmuramate + Orthophosphate (R11785, EC 3.1.3.105). Catalysed by N-acetyl-D-muramate 6-phosphate phosphatase: JQC75_08620.
3. N-Acetylmuramate => N-Acetylmuramic acid alpha-1-phosphate. N-Acetylmuramate + ATP <=> N-Acetylmuramic acid alpha-1-phosphate + ADP (R11024, EC 2.7.1.221). Catalysed by N-acetylmuramate 1-kinase: JQC75_14555.
4. N-Acetylmuramic acid alpha-1-phosphate => UDP-N-acetylmuramate. N-Acetylmuramic acid alpha-1-phosphate + UTP <=> UDP-N-acetylmuramate + Diphosphate (R11025, EC 2.7.7.99). Catalysed by N-acetyl-alpha-D-muramate 1-phosphate uridylyltransferase: JQC75_14550.

Reaction sequence 5 (genes listed for only part of it):
1. Sedoheptulose 7-phosphate => D-glycero-beta-D-manno-Heptose 7-phosphate. Reaction R05645. No gene is listed for this step.
2. D-glycero-beta-D-manno-Heptose 7-phosphate => D-glycero-beta-D-manno-Heptose 1,7-bisphosphate. ATP + D-glycero-beta-D-manno-Heptose 7-phosphate <=> ADP + D-glycero-beta-D-manno-Heptose 1,7-bisphosphate (R05646, EC 2.7.1.167). Catalysed by D-beta-D-heptose 7-phosphate kinase / D-beta-D-heptose 1-phosphate adenosyltransferase: hldE (JQC75_03350).
3. D-glycero-beta-D-manno-Heptose 1,7-bisphosphate => D-glycero-beta-D-manno-Heptose 1-phosphate. D-glycero-beta-D-manno-Heptose 1,7-bisphosphate + H2O <=> D-glycero-beta-D-manno-Heptose 1-phosphate + Orthophosphate (R05647, EC 3.1.3.82). Catalysed by D-glycero-D-manno-heptose 1,7-bisphosphate phosphatase: gmhB (JQC75_07545).
4. D-glycero-beta-D-manno-Heptose 1-phosphate => ADP-D-glycero-beta-D-manno-heptose. ATP + D-glycero-beta-D-manno-Heptose 1-phosphate <=> Diphosphate + ADP-D-glycero-beta-D-manno-heptose (R05644, EC 2.7.7.70). Catalysed by D-beta-D-heptose 7-phosphate kinase / D-beta-D-heptose 1-phosphate adenosyltransferase: hldE.
5. ADP-D-glycero-beta-D-manno-heptose => ADP-L-glycero-beta-D-manno-heptose. Reaction R05176. No gene is listed for this step.

Reaction sequence 6 (genes listed for only part of it):
1. UDP-N-acetyl-alpha-D-glucosamine => UDP-2-acetamido-2,6-dideoxy-beta-L-arabino-hexos-4-ulose. UDP-N-acetyl-alpha-D-glucosamine <=> UDP-2-acetamido-2,6-dideoxy-beta-L-arabino-hexos-4-ulose + H2O (R09697, EC 4.2.1.115). Catalysed by UDP-N-acetylglucosamine 4,6-dehydratase: pseB (JQC75_11630).
2. UDP-2-acetamido-2,6-dideoxy-beta-L-arabino-hexos-4-ulose => UDP-4-amino-4,6-dideoxy-N-acetyl-beta-L-altrosamine. Reaction R09825. No gene is listed for this step.
3. UDP-4-amino-4,6-dideoxy-N-acetyl-beta-L-altrosamine => UDP-2,4-bis(acetamido)-2,4,6-trideoxy-beta-L-altropyranose. Reaction R09842. No gene is listed for this step.
4. UDP-2,4-bis(acetamido)-2,4,6-trideoxy-beta-L-altropyranose => 2,4-Bis(acetamido)-2,4,6-trideoxy-beta-L-altropyranose. UDP-2,4-bis(acetamido)-2,4,6-trideoxy-beta-L-altropyranose + H2O <=> 2,4-Bis(acetamido)-2,4,6-trideoxy-beta-L-altropyranose + UDP (R09834, EC 3.6.1.57). Catalysed by UDP-2,4-diacetamido-2,4,6-trideoxy-beta-L-altropyranose hydrolase: pseG (JQC75_11615).
5. 2,4-Bis(acetamido)-2,4,6-trideoxy-beta-L-altropyranose => Pseudaminic acid. Reaction R09841. No gene is listed for this step.
6. Pseudaminic acid => CMP-pseudaminic acid. Pseudaminic acid + CTP <=> CMP-pseudaminic acid + Diphosphate (R09843, EC 2.7.7.81). Catalysed by pseudaminic acid cytidylyltransferase: pseF (JQC75_11620).

Reaction sequence 7 (genes listed for only part of it):
1. alpha-D-Glucose => alpha-D-Glucose 6-phosphate. Reaction R01786 or R02189. No gene is listed for this step.
2. alpha-D-Glucose 6-phosphate => D-Glucose 1-phosphate. D-Glucose 1-phosphate <=> alpha-D-Glucose 6-phosphate (R00959, EC 5.4.2.2). Catalysed by phosphoglucomutase: JQC75_08515.
3. D-Glucose 1-phosphate => UDP-glucose. UTP + D-Glucose 1-phosphate <=> Diphosphate + UDP-glucose (R00289, EC 2.7.7.9). Catalysed by UTP--glucose-1-phosphate uridylyltransferase: galU (JQC75_11445), galU (JQC75_11540).

Reaction sequence 8 (genes listed for only part of it):
1. UDP-N,N'-diacetylbacillosamine => 2,4-Diacetamido-2,4,6-trideoxy-D-mannopyranose. UDP-N,N'-diacetylbacillosamine + H2O <=> UDP + 2,4-Diacetamido-2,4,6-trideoxy-D-mannopyranose (R10187, EC 3.2.1.184). Catalysed by GDP/UDP-N,N'-diacetylbacillosamine 2-epimerase (hydrolysing): neuC (JQC75_12035).
2. 2,4-Diacetamido-2,4,6-trideoxy-D-mannopyranose => N,N'-Diacetyllegionaminate. Reaction R10304. No gene is listed for this step.
3. N,N'-Diacetyllegionaminate => CMP-N,N'-diacetyllegionaminate. CTP + N,N'-Diacetyllegionaminate <=> CMP-N,N'-diacetyllegionaminate + Diphosphate (R10182, EC 2.7.7.82). Catalysed by CMP-N,N'-diacetyllegionaminic acid synthase: JQC75_12060.

Further reactions:
* 2,4-Diacetamido-2,4,6-trideoxy-beta-L-gulose => 5,7-Diacetamido-3,5,7,9-tetradeoxy-L-glycero-D-galacto-non-2-ulosonic acid. 2,4-Diacetamido-2,4,6-trideoxy-beta-L-gulose + Phosphoenolpyruvate + H2O <=> 5,7-Diacetamido-3,5,7,9-tetradeoxy-L-glycero-D-galacto-non-2-ulosonic acid + Orthophosphate (R12565, EC 2.5.1.-). Catalysed by 2,4-diacetamido-2,4,6-trideoxy-beta-L-gulose transferase: neuB (JQC75_12045).
* UDP-N-acetyl-alpha-D-glucosamine => UDP-2-acetamido-4-dehydro-2,6-dideoxyglucose. UDP-N-acetyl-alpha-D-glucosamine <=> UDP-2-acetamido-4-dehydro-2,6-dideoxyglucose + H2O (R10266, EC 4.2.1.135). Catalysed by UDP-N-acetylglucosamine 4,6-dehydratase: JQC75_11550.
* D-Mannose 6-phosphate <=> D-Mannose 1-phosphate (R01818, EC 5.4.2.8). Catalysed by phosphomannomutase: JQC75_05830.
* D-glycero-alpha-D-manno-Heptose 1,7-bisphosphate => D-glycero-alpha-D-manno-Heptose 1-phosphate. D-glycero-alpha-D-manno-Heptose 1,7-bisphosphate + H2O <=> D-glycero-alpha-D-manno-Heptose 1-phosphate + Orthophosphate (R09771, EC 3.1.3.83). Catalysed by D-glycero-D-manno-heptose 1,7-bisphosphate phosphatase: gmhB.
* UDP-glucose => UDP-glucuronate. UDP-glucose + H2O + 2 NAD+ <=> UDP-glucuronate + 2 NADH + 2 H+ (R00286, EC 1.1.1.22). Catalysed by UDPglucose 6-dehydrogenase: JQC75_11545.
* N-Acetyl-D-glucosamine => N-Acetyl-D-glucosamine 6-phosphate. ATP + N-Acetyl-D-glucosamine <=> ADP + N-Acetyl-D-glucosamine 6-phosphate (R01201, EC 2.7.1.59). Catalysed by N-acetylglucosamine kinase: JQC75_05870.
* alpha-D-Galactose => alpha-D-Galactose 1-phosphate. ATP + alpha-D-Galactose <=> ADP + alpha-D-Galactose 1-phosphate (R01092, EC 2.7.1.6). Catalysed by galactokinase: galK (JQC75_02510).
* UDP-glucose <=> UDP-alpha-D-galactose (R00291, EC 5.1.3.2). Catalysed by UDP-glucose 4-epimerase: galE (JQC75_11450).
* D-Glucose 1-phosphate => ADP-glucose. ATP + D-Glucose 1-phosphate <=> Diphosphate + ADP-glucose (R00948, EC 2.7.7.27). Catalysed by glucose-1-phosphate adenylyltransferase: glgC (JQC75_12710).
* alpha-D-Glucose 6-phosphate <=> D-Fructose 6-phosphate (R13199, EC 5.3.1.9). Catalysed by glucose-6-phosphate isomerase: pgi (JQC75_04330).
* N-Acetyl-D-glucosamine => N-Acetyl-alpha-D-glucosamine 1-phosphate. N-Acetyl-D-glucosamine + ATP <=> N-Acetyl-alpha-D-glucosamine 1-phosphate + ADP (R08968, EC 2.7.1.162, 2.7.1.-). Catalysed by N-acetylmuramate 1-kinase: JQC75_14555.
* D-Fructose => D-Fructose 6-phosphate. ATP + D-Fructose <=> ADP + D-Fructose 6-phosphate (R00760, EC 2.7.1.4). Catalysed by fructokinase: mak (JQC75_06895), mak (JQC75_11485).

This pathway is Biosynthesis of nucleotide sugars - Shewanella litorisediminis.
KEGG pathway slit01250
Class: Pathway map

Modules complete in this genome:
* CMP-KDO biosynthesis, ribulose-5P => CMP-KDO (M00063)
* dTDP-L-Rha biosynthesis, Glc-1P => dTDP-L-Rha (M00793)
* UDP-GlcNAc biosynthesis, prokaryotes, Fru-6P => UDP-GlcNAc (M00909)
* UDP-MurNAc biosynthesis, Fru-6P => UDP-MurNAc (M00995)
* UDP-MurNAc biosynthesis, anhMurNAc => UDP-MurNAc (M00996)
